Organism: Bos taurus
Category: Metabolic

## Summary
A triglyceride (TG, triacylglycerol, TAG, or triacylglyceride) is an ester derived from glycerol and three fatty acids. Triglycerides are the main constituents of body fat in humans and other animals, as well as vegetable fat. They are also present in the blood to enable the bidirectional transference of adipose fat and blood glucose from the liver, and are a major component of human skin oils (Wikipedia). De novo biosynthesis of triglycerides is also known as the phosphatidic acid pathway, and it is mainly associated with the liver and adipose tissue. All membrane-localized enzymes are coloured dark green in the image. First, dihydroxyacetone phosphate (or glycerone phosphate) from glycolysis is used by the cytosolic enzyme glycerol-3-phosphate dehydrogenase [NAD(+)] to synthesize sn-glycerol 3-phosphate. Second, the mitochondrial outer membrane enzyme glycerol-3-phosphate acyltransferase esterifies an acyl-group to the sn-1 position of sn-glycerol 3-phosphate to form 1-acyl-sn-glycerol 3-phosphate (lysophosphatidic acid or LPA). The next three steps are localized to the endoplasmic reticulum membrane. The enzyme 1-acyl-sn-glycerol-3-phosphate acyltransferase converts LPA into phosphatidic acid (1,2-diacyl-sn-glycerol 3-phosphate) by esterifying an acyl-group to the sn-2 position of the glycerol backbone. Next, magnesium-dependent phosphatidate phosphatase catalyzes the conversion of phosphatidic acid into diacylglycerol. Last, the enzyme diacylglycerol O-acyltransferase synthesizes triacylglycerol from diacylglycerol and a fatty acyl-CoA.

## Proteins
Glycerol-3-phosphate dehydrogenase [NAD(+)], cytoplasmic (GPD1, Q5EA88); Dihydroxyacetone phosphate acyltransferase (GNPAT, A4IF87); Lipin 1 (LPIN1, E1BPE8); Diacylglycerol O-acyltransferase 1 (DGAT1, Q8MK44); 1-acyl-sn-glycerol-3-phosphate acyltransferase alpha (AGPAT1, Q95JH2)

## Metabolites
Coenzyme A; DG(18:1(9Z)/18:2(9Z,12Z)/0:0); Dihydroxyacetone phosphate; Glycerol 3-phosphate; Gondoyl-CoA; Hydrogen Ion; LPA(18:1(9Z)/0:0); Linoleoyl-CoA; NAD; NADH; Oleoyl-CoA; PA(18:1(9Z)/18:2(9Z,12Z)); Phosphate; TG(18:1(9Z)/18:2(9Z,12Z)/20:1(11Z))[iso6]; Water

## Reactions and transport
1. NADH + Dihydroxyacetone phosphate + Hydrogen Ion => NAD + Glycerol 3-phosphate; catalysed by Glycerol-3-phosphate dehydrogenase [NAD(+)], cytoplasmic (GPD1)
2. Oleoyl-CoA + Glycerol 3-phosphate => Coenzyme A + LPA(18:1(9Z)/0:0); catalysed by Dihydroxyacetone phosphate acyltransferase (GNPAT)
3. Transport: LPA(18:1(9Z)/0:0) [Mitochondrial Outer Membrane] => LPA(18:1(9Z)/0:0) [Endoplasmic Reticulum Membrane]
4. Linoleoyl-CoA + LPA(18:1(9Z)/0:0) => Coenzyme A + PA(18:1(9Z)/18:2(9Z,12Z)); catalysed by 1-acyl-sn-glycerol-3-phosphate acyltransferase alpha (AGPAT1)
5. Water + PA(18:1(9Z)/18:2(9Z,12Z)) => DG(18:1(9Z)/18:2(9Z,12Z)/0:0) + Phosphate; catalysed by Lipin 1 (LPIN1)
6. Gondoyl-CoA + DG(18:1(9Z)/18:2(9Z,12Z)/0:0) => Coenzyme A + TG(18:1(9Z)/18:2(9Z,12Z)/20:1(11Z))[iso6]; catalysed by Diacylglycerol O-acyltransferase 1 (DGAT1)

## Linked pathways
Glycolysis via Dihydroxyacetone phosphate

Pathway: De Novo Triacylglycerol Biosynthesis TG(18:1(9Z)/18:2(9Z,12Z)/20:1(11Z)) (SMP0075153, PW076169)